Cardiolipin Biosynthesis CL(14:0/22:0/22:0/22:1(13Z)) (SMP0096975, PW097998)

Organism: Drosophila melanogaster
Category: Metabolic

Reactions
1. NADH + Dihydroxyacetone phosphate + Hydrogen Ion => NAD + Glycerol 3-phosphate; catalysed by Glycerol-3-phosphate dehydrogenase [NAD(+)], cytoplasmic (Gpdh)
2. Tetradecanoyl-CoA + Glycerol 3-phosphate => Coenzyme A + LPA(14:0/0:0); catalysed by BcDNA.GH07066 (mino)
3. LPA(14:0/0:0) + Docosanoyl-CoA => Coenzyme A + PA(14:0/22:0); catalysed by 1-acyl-sn-glycerol-3-phosphate acyltransferase (Agpat1)
4. Transport: PA(14:0/22:0) [Mitochondrial Outer Membrane] => PA(14:0/22:0) [Mitochondrial Inner Membrane]
5. Cytidine triphosphate + PA(14:0/22:0) => CDP-DG(14:0/22:0) + Pyrophosphate; catalysed by Phosphatidate cytidylyltransferase (CdsA-RA); EC 2.7.7.41
6. CDP-DG(14:0/22:0) + Glycerol 3-phosphate => Cytidine monophosphate + PGP(14:0/22:0); catalysed by CDP-diacylglycerol--glycerol-3-phosphate 3-phosphatidyltransferase (PL D); EC 2.7.8.5
7. Water + PGP(14:0/22:0) => PG(14:0/22:0) + Phosphate; catalysed by Phosphatidylglycerophosphatase and protein-tyrosine phosphatase 1 (PTPMT1)
8. PG(14:0/22:0) + CDP-DG(22:0/22:1(13Z)) => Cytidine monophosphate + CL(14:0/22:0/22:0/22:1(13Z)); catalysed by Probable cardiolipin synthase (CMP-forming) (CLS)

Linked pathways
Glycolysis via Dihydroxyacetone phosphate

Proteins
Phosphatidate cytidylyltransferase (CdsA-RA, B6IDT4); BcDNA.GH07066 (mino, Q9Y137); 1-acyl-sn-glycerol-3-phosphate acyltransferase (Agpat1, Q9VYJ4); Glycerol-3-phosphate dehydrogenase [NAD(+)], cytoplasmic (Gpdh, Q9VML0); CDP-diacylglycerol--glycerol-3-phosphate 3-phosphatidyltransferase (PL D, Q9VE36); Phosphatidylglycerophosphatase and protein-tyrosine phosphatase 1 (PTPMT1, Q9VCI6); Probable cardiolipin synthase (CMP-forming) (CLS, Q9VBN4)

Metabolites
CDP-DG(14:0/22:0); CDP-DG(22:0/22:1(13Z)); CL(14:0/22:0/22:0/22:1(13Z)); Coenzyme A; Cytidine monophosphate; Cytidine triphosphate; Dihydroxyacetone phosphate; Docosanoyl-CoA; Glycerol 3-phosphate; Hydrogen Ion; LPA(14:0/0:0); NAD; NADH; PA(14:0/22:0); PG(14:0/22:0); PGP(14:0/22:0); Phosphate; Pyrophosphate; Tetradecanoyl-CoA; Water

Description
Cardiolipin (CL) is an important component of the inner mitochondrial membrane where it constitutes about 20% of the total lipid composition. It is essential for the optimal function of numerous enzymes that are involved in mitochondrial energy metabolism (Wikipedia). Cardiolipin biosynthesis occurs mainly in the mitochondria, but there also exists an alternative synthesis route for CDP-diacylglycerol that takes place in the endoplasmic reticulum. This second route may supplement this pathway. All membrane-localized enzymes are coloured dark green in the image. First, dihydroxyacetone phosphate (or glycerone phosphate) from glycolysis is used by the cytosolic enzyme glycerol-3-phosphate dehydrogenase [NAD(+)] to synthesize sn-glycerol 3-phosphate. Second, the mitochondrial outer membrane enzyme glycerol-3-phosphate acyltransferase esterifies an acyl-group to the sn-1 position of sn-glycerol 3-phosphate to form 1-acyl-sn-glycerol 3-phosphate (lysophosphatidic acid or LPA). Third, the enzyme 1-acyl-sn-glycerol-3-phosphate acyltransferase converts LPA into phosphatidic acid (PA or 1,2-diacyl-sn-glycerol 3-phosphate) by esterifying an acyl-group to the sn-2 position of the glycerol backbone. PA is then transferred to the inner mitochondrial membrane to continue cardiolipin synthesis. Fourth, magnesium-dependent phosphatidate cytidylyltransferase catalyzes the conversion of PA into CDP-diacylglycerol. Fifth, CDP-diacylglycerol--glycerol-3-phosphate 3-phosphatidyltransferase synthesizes phosphatidylglycerophosphate (PGP). Sixth, phosphatidylglycerophosphatase and protein-tyrosine phosphatase dephosphorylates PGP to form phosphatidylglycerol (PG). Last, cardiolipin synthase catalyzes the synthesis of cardiolipin by transferring a phosphatidyl group from a second CDP-diacylglycerol to PG. It requires a divalent metal cation cofactor.